Path2Models BMID000000140210: Inositol phosphate metabolism
Organism: Streptomyces scabies (strain 87.22)
17 reactions and 23 genes.
The model assigns no subsystems; reactions are grouped by the KEGG pathway of their KEGG reaction, so a group may be only a fragment of its pathway. Arrows are two-way because the pipeline did not curate directions.

1. D-glyceraldehyde-3-phosphate aldose-ketose-isomerase, EC 5.3.1.1
   glycerone phosphate <=> D-glyceraldehyde 3-phosphate  (intracellular)
   Genes: SCAB_69721 or MetaCyc_GJ76_6826_MONOMER

2. 1D-myo-inositol-3-phosphate lyase (isomerizing), EC 5.5.1.4
   beta-D-glucose 6-phosphate(2-) <=> 1D-myo-inositol 3-phosphate(2-)  (intracellular)
   Genes: SCAB_16701 or SCAB_46011

3. 1D-myo-Inositol 3-phosphate phosphohydrolase, EC 3.1.3.25
   H2O + 1D-myo-inositol 3-phosphate(2-) <=> myo-inositol + phosphate  (intracellular)
   Genes: SCAB_1131 or SCAB_24101 or MetaCyc_GJ76_112_MONOMER or MetaCyc_GJ76_1701_MONOMER or MetaCyc_GJ76_2307_MONOMER or MetaCyc_GJ76_2945_MONOMER

4. myo-Inositol:NAD+ 2-oxidoreductase, EC 1.1.1.18
   H(+) + NADH(2-) + 2,4,6/3,5-pentahydroxycyclohexanone <=> myo-inositol + NAD(+)  (intracellular)
   Genes: SCAB_16031 or SCAB_18231 or SCAB_9601

5. 1D-myo-Inositol 4-phosphate phosphohydrolase, EC 3.1.3.25
   H2O + 1D-myo-inositol 4-phosphate(2-) <=> myo-inositol + phosphate  (intracellular)
   Genes: SCAB_1131 or SCAB_24101

6. 1D-myo-Inositol 1-phosphate phosphohydrolase, EC 3.1.3.25
   H2O + 1D-myo-inositol 1-phosphate(2-) <=> myo-inositol + phosphate  (intracellular)
   Genes: SCAB_1131 or SCAB_24101 or MetaCyc_GJ76_1701_MONOMER or MetaCyc_GJ76_2307_MONOMER or MetaCyc_GJ76_2945_MONOMER

7. 3-Oxopropanoate:NAD+ oxidoreductase (decarboxylating, CoA-acetylating), EC 1.2.1.-, 1.2.1.18, 1.2.1.27
   CoA + 3-oxopropanoate + NAD(+) <=> NADH(2-) + CO(2) + acetyl-CoA(4-)  (intracellular)
   Genes: SCAB_58931

8. 3-Oxopropanoate:NADP+ oxidoreductase (decarboxylating, CoA-acetylating), EC 1.2.1.-, 1.2.1.18
   CO(2) + acetyl-CoA(4-) + NADPH <=> CoA + 3-oxopropanoate + NADP(+)  (intracellular)
   Genes: SCAB_58931

9. D-chiro-inositol:NAD+ oxidoreductase, EC 1.1.1.18, 1.1.1.n6
   H(+) + NADH(2-) + 2D-2,3,5/4,6-pentahydroxycyclohexanone <=> 1D-chiro-inositol + NAD(+)  (intracellular)
   Genes: SCAB_16031 or SCAB_18231 or SCAB_9601

10. myo-Inositol-hexakisphosphate 3-phosphohydrolase, EC 3.1.3.62, 3.1.3.8
   H2O + 1D-myo-inositol hexakisphosphate <=> 1D-myo-inositol 1,2,4,5,6-pentakisphosphate(10-) + phosphate  (intracellular)
   Genes: SCAB_84251 or MetaCyc_GJ76_8247_MONOMER

11. 1-Phosphatidyl-D-myo-inositol inositolphosphohydrolase, EC 3.1.4.3, 4.6.1.13
   H2O + a 1-phosphatidyl-1D-myo-inositol <=> 1,2-diacyl-sn-glycerol + 1D-myo-inositol 1-phosphate(2-)  (intracellular)
   Genes: SCAB_13731

12. 1-Phosphatidyl-1D-myo-inositol-4,5-bisphosphate inositoltrisphosphohydrolase, EC 3.1.4.11
   H2O + 1-phosphatidyl-1D-myo-inositol 3,4-bisphosphate <=> H(+) + 1D-myo-inositol 1,4,5-trisphosphate + 1,2-diacyl-sn-glycerol  (intracellular)
   Genes: MetaCyc_GJ76_1307_MONOMER

13. 2,4,6/3,5-Pentahydroxycyclohexanone hydro-lyase, EC 4.2.1.44
   H(+) + 3D-3,5/4-trihydroxycyclohexane-1,2-dione + H2O <=> 2,4,6/3,5-pentahydroxycyclohexanone  (intracellular)
   Genes: SCAB_58881

14. 3D-(3,5/4)-Trihydroxycyclohexane-1,2-dione acylhydrolase (decyclizing), EC 3.7.1.-, 3.7.1.n2
   H(+) + 3D-3,5/4-trihydroxycyclohexane-1,2-dione + H2O <=> H(+) + 5-deoxy-D-glucuronate  (intracellular)
   Genes: SCAB_19071 or SCAB_58921

15. 5-Deoxy-glucuranate isomerase, EC 5.3.1.-, 5.3.1.n1
   5-dehydro-2-deoxy-D-gluconate <=> 5-deoxy-D-glucuronate  (intracellular)
   Genes: SCAB_58911

16. ATP:5-dehydro-2-deoxy-D-gluconate 6-phosphotransferase, EC 2.7.1.92
   H(+) + 6-phosphonato-5-dehydro-2-deoxy-D-gluconate(3-) + ADP <=> 5-dehydro-2-deoxy-D-gluconate + ATP  (intracellular)
   Genes: SCAB_58891

17. myo-inositol-hexakisphosphate 4-phosphohydrolase, EC 3.1.3.26, 3.1.3.62
   H2O + 1D-myo-inositol hexakisphosphate <=> 1D-myo-inositol 1,2,3,5,6-pentakisphosphate(10-) + phosphate  (intracellular)
   Genes: MetaCyc_GJ76_8247_MONOMER

Genes: SCAB_69721, MetaCyc_GJ76_6826_MONOMER, SCAB_58931, SCAB_1131, SCAB_24101, MetaCyc_GJ76_112_MONOMER, MetaCyc_GJ76_1701_MONOMER, MetaCyc_GJ76_2307_MONOMER, MetaCyc_GJ76_2945_MONOMER, SCAB_16701, SCAB_46011, SCAB_16031, SCAB_18231, SCAB_9601, SCAB_84251, MetaCyc_GJ76_8247_MONOMER, SCAB_13731, SCAB_58881, SCAB_19071, SCAB_58921, SCAB_58911, SCAB_58891, MetaCyc_GJ76_1307_MONOMER